AGORA 1.03 Porphyromonas uenonis DSM 23387: Arginine and proline metabolism
Organism: Porphyromonas uenonis DSM 23387
10 reactions and 6 genes.

reaction | equation | compartment | EC | gene rule | PMID
1-Pyrroline-4-hydroxy-2-carboxylate aminohydrolase (decyclizing) | 1-Pyrroline-4-hydroxy-2-carboxylate + H2O + H+ <=> 2,5-Dioxopentanoate + Ammonium | cytosol | - | g.242244.CDS.1403 | -
N-acetylornithine carbamoyltransferase | N(2)-acetyl-L-ornithine + Carbamoyl phosphate => N-Acetyl-L-citrulline + phosphate | cytosol | - | g.242244.CDS.1055 | -
Agmantine deiminase | agmatinium(2+) + H2O => N-Carbamoylputrescine + Ammonium | cytosol | - | g.242244.CDS.1708 | -
N-Carbamoylputrescine amidase | H2O + 2 H+ + N-Carbamoylputrescine => CO2 + Ammonium + Putrescine | cytosol | - | g.242244.CDS.1406 | -
gamma-glutamyl-gamma aminobutyric acid dehydrogenase | gamma-glutamyl-gamma-butyraldehyde + H2O + NADP+ <=> gamma-glutamyl-gamma aminobutyric acid + 2 H+ + NADPH | cytosol | 1.2.1.- | g.242244.CDS.728 | -
Gamma-glutamyl-gamma aminobutyric acid dehydrogenase, NAD | gamma-glutamyl-gamma-butyraldehyde + H2O + NAD+ <=> gamma-glutamyl-gamma aminobutyric acid + 2 H+ + NADH | cytosol | - | g.242244.CDS.728 | -
methylthioadenosine nucleosidase | 5-Methylthioadenosine + H2O => 5-Methylthio-D-ribose + Adenine | cytosol | 3.2.2.16, 3.2.2.9 | g.242244.CDS.459 and g.242244.CDS.459 | -
putative succinylornthine synthesis (hypothetical reaction) | Ornithine + Succinate => H2O + N2-Succinyl-L-ornithine | cytosol | - | - | -
N-succinyl-L-ornithine transcarbamylase | Carbamoyl phosphate + N2-Succinyl-L-ornithine => phosphate + N-succinyl-L-citrulline | cytosol | - | - | -
N-succinyl-L-citrulline desuccinylase (spontaneous) | H2O + N-succinyl-L-citrulline => L-citrulline + H+ + Succinate | cytosol | - | - | -

Genes: g.242244.CDS.1403, g.242244.CDS.1055, g.242244.CDS.1708, g.242244.CDS.728, g.242244.CDS.459, g.242244.CDS.1406